model_spneumoniaeR6 (BioSystemsUM/biomeneco): Glycerolipid metabolism
Organism: an organism or community that the file does not name
6 reactions and 4 genes.

1. ATP+Glycerol=>ADP+sn-Glycerol3-phosphate, EC 2.7.1.30
   Glycerol + ATP => ADP + sn-Glycerol 3-phosphate  (inlasmic)
   Genes: glpF [spr1988] or glpK [spr1991]
   KEGG R00847

2. Acyl-[acyl-carrierprotein]+sn-Glycerol3-phosphate=>1-Acyl-sn-glycerol3-phosphate+Acyl-carrierprotein, EC 2.3.1.15
   Acyl-[acyl-carrier protein] + sn-Glycerol 3-phosphate => Acyl-carrier protein + 1-Acyl-sn-glycerol 3-phosphate  (inlasmic)
   KEGG R09380

3. Acyl-[acyl-carrierprotein]+1-Acyl-sn-glycerol3-phosphate=>Acyl-carrierprotein+Phosphatidate, EC 2.3.1.51
   Acyl-[acyl-carrier protein] + 1-Acyl-sn-glycerol 3-phosphate => Acyl-carrier protein + Phosphatidate  (inlasmic)
   KEGG R09381

4. ATP+1,2-Diacyl-sn-glycerol=>ADP+Phosphatidate, EC 2.7.1.107
   1,2-Diacyl-sn-glycerol + ATP => Phosphatidate + ADP  (inlasmic)
   Genes: dgkA [spr0870]
   KEGG R02240

5. UDP-glucose+1,2-Diacyl-sn-glycerol=>UDP+3-D-Glucosyl-1,2-diacylglycerol, EC 2.4.1.157
   1,2-Diacyl-sn-glycerol + UDP-glucose => 3-D-Glucosyl-1,2-diacylglycerol + UDP  (inlasmic)
   Genes: spr0982
   KEGG R02689

6. 3-D-Glucosyl-1,2-diacylglycerol+UDP-glucose=>Diglucosyl-diacylglycerol+UDP
   UDP-glucose + 3-D-Glucosyl-1,2-diacylglycerol => Diglucosyl-diacylglycerol + UDP  (inlasmic)
   KEGG R04377

Genes: glpF, glpK, dgkA, spr0982